Pathway: Fatty acid metabolism - Phyllostomus hastatus (greater spear-nosed bat) (part 1 of 2)
KEGG pathway phas01212
Organism: Phyllostomus hastatus (greater spear-nosed bat) (Eukaryotes > Animals > Mammals > Chiroptera)
The steps and any description are KEGG's general ones. This genome's genes are matched to them by orthology.
Class: Pathway map

[Fatty acid biosynthesis, elongation (module M00083, complete in this genome)]
Step 1: Acetyl-[acyl-carrier protein] + Malonyl-[acyl-carrier protein] => Acetoacetyl-[acp]. Acetyl-[acyl-carrier protein] + Malonyl-[acyl-carrier protein] <=> Acetoacetyl-[acp] + CO2 + Acyl-carrier protein (R04355, EC 2.3.1.179, 2.3.1.85). Catalysed by fatty acid synthase, animal type: FASN (123816716); 3-oxoacyl-[acyl-carrier-protein] synthase II: OXSM (123830389).
Step 2: Acetoacetyl-[acp] => (3R)-3-Hydroxybutanoyl-[acyl-carrier protein]. (3R)-3-Hydroxybutanoyl-[acyl-carrier protein] + NADP+ <=> Acetoacetyl-[acp] + NADPH + H+ (R04533, EC 2.3.1.85, 1.1.1.-). Catalysed by fatty acid synthase, animal type: FASN; carbonyl reductase 4 / 3-oxoacyl-[acyl-carrier protein] reductase beta subunit: 123813949.
Step 3: (3R)-3-Hydroxybutanoyl-[acyl-carrier protein] => But-2-enoyl-[acyl-carrier protein]. (3R)-3-Hydroxybutanoyl-[acyl-carrier protein] <=> But-2-enoyl-[acyl-carrier protein] + H2O (R04428, EC 2.3.1.85, 4.2.1.-). Catalysed by fatty acid synthase, animal type: FASN; 3-hydroxyacyl-thioester dehydratase, animal type: HTD2 (123814511).
Step 4: But-2-enoyl-[acyl-carrier protein] => Butyryl-[acp]. Butyryl-[acp] + NADP+ <=> But-2-enoyl-[acyl-carrier protein] + NADPH + H+ (R04430, EC 2.3.1.85, 1.3.1.-). Catalysed by fatty acid synthase, animal type: FASN; mitochondrial enoyl-[acyl-carrier protein] reductase / trans-2-enoyl-CoA reductase: MECR (123831821).
Step 5: Butyryl-[acp] + Malonyl-[acyl-carrier protein] => 3-Oxohexanoyl-[acp]. Butyryl-[acp] + Malonyl-[acyl-carrier protein] <=> 3-Oxohexanoyl-[acp] + CO2 + Acyl-carrier protein (R04952, EC 2.3.1.179, 2.3.1.85). Catalysed by fatty acid synthase, animal type: FASN; 3-oxoacyl-[acyl-carrier-protein] synthase II: OXSM.
Step 6: 3-Oxohexanoyl-[acp] => (3R)-3-Hydroxyhexanoyl-[acyl-carrier protein]. (3R)-3-Hydroxyhexanoyl-[acyl-carrier protein] + NADP+ <=> 3-Oxohexanoyl-[acp] + NADPH + H+ (R04953, EC 2.3.1.85, 1.1.1.-). Catalysed by fatty acid synthase, animal type: FASN; carbonyl reductase 4 / 3-oxoacyl-[acyl-carrier protein] reductase beta subunit: 123813949.
Step 7: (3R)-3-Hydroxyhexanoyl-[acyl-carrier protein] => trans-Hex-2-enoyl-[acp]. (3R)-3-Hydroxyhexanoyl-[acyl-carrier protein] <=> trans-Hex-2-enoyl-[acp] + H2O (R04954, EC 2.3.1.85, 4.2.1.-). Catalysed by fatty acid synthase, animal type: FASN; 3-hydroxyacyl-thioester dehydratase, animal type: HTD2.
Step 8: trans-Hex-2-enoyl-[acp] => Hexanoyl-[acp]. Hexanoyl-[acp] + NADP+ <=> trans-Hex-2-enoyl-[acp] + NADPH + H+ (R04956, EC 2.3.1.85, 1.3.1.-). Catalysed by fatty acid synthase, animal type: FASN; mitochondrial enoyl-[acyl-carrier protein] reductase / trans-2-enoyl-CoA reductase: MECR.
Step 9: Hexanoyl-[acp] + Malonyl-[acyl-carrier protein] => 3-Oxooctanoyl-[acp]. Hexanoyl-[acp] + Malonyl-[acyl-carrier protein] <=> 3-Oxooctanoyl-[acp] + CO2 + Acyl-carrier protein (R04957, EC 2.3.1.179, 2.3.1.85). Catalysed by fatty acid synthase, animal type: FASN; 3-oxoacyl-[acyl-carrier-protein] synthase II: OXSM.
Step 10: 3-Oxooctanoyl-[acp] => (3R)-3-Hydroxyoctanoyl-[acyl-carrier protein]. (3R)-3-Hydroxyoctanoyl-[acyl-carrier protein] + NADP+ <=> 3-Oxooctanoyl-[acp] + NADPH + H+ (R04536, EC 2.3.1.85, 1.1.1.-). Catalysed by fatty acid synthase, animal type: FASN; carbonyl reductase 4 / 3-oxoacyl-[acyl-carrier protein] reductase beta subunit: 123813949.
Step 11: (3R)-3-Hydroxyoctanoyl-[acyl-carrier protein] => trans-Oct-2-enoyl-[acp]. (3R)-3-Hydroxyoctanoyl-[acyl-carrier protein] <=> trans-Oct-2-enoyl-[acp] + H2O (R04537, EC 2.3.1.85, 4.2.1.-). Catalysed by fatty acid synthase, animal type: FASN; 3-hydroxyacyl-thioester dehydratase, animal type: HTD2.
Step 12: trans-Oct-2-enoyl-[acp] => Octanoyl-[acp]. Octanoyl-[acp] + NADP+ <=> trans-Oct-2-enoyl-[acp] + NADPH + H+ (R04959, EC 2.3.1.85, 1.3.1.-). Catalysed by fatty acid synthase, animal type: FASN; mitochondrial enoyl-[acyl-carrier protein] reductase / trans-2-enoyl-CoA reductase: MECR.
Step 13: Octanoyl-[acp] + Malonyl-[acyl-carrier protein] => 3-Oxodecanoyl-[acp]. Octanoyl-[acp] + Malonyl-[acyl-carrier protein] <=> 3-Oxodecanoyl-[acp] + CO2 + Acyl-carrier protein (R04960, EC 2.3.1.179, 2.3.1.85). Catalysed by fatty acid synthase, animal type: FASN; 3-oxoacyl-[acyl-carrier-protein] synthase II: OXSM.
Step 14: 3-Oxodecanoyl-[acp] => (3R)-3-Hydroxydecanoyl-[acyl-carrier protein]. (3R)-3-Hydroxydecanoyl-[acyl-carrier protein] + NADP+ <=> 3-Oxodecanoyl-[acp] + NADPH (R04534, EC 2.3.1.85, 1.1.1.-). Catalysed by fatty acid synthase, animal type: FASN; carbonyl reductase 4 / 3-oxoacyl-[acyl-carrier protein] reductase beta subunit: 123813949.
Step 15: (3R)-3-Hydroxydecanoyl-[acyl-carrier protein] => trans-Dec-2-enoyl-[acp]. (3R)-3-Hydroxydecanoyl-[acyl-carrier protein] <=> trans-Dec-2-enoyl-[acp] + H2O (R04535, EC 2.3.1.85, 4.2.1.-). Catalysed by fatty acid synthase, animal type: FASN; 3-hydroxyacyl-thioester dehydratase, animal type: HTD2.
Step 16: trans-Dec-2-enoyl-[acp] => Decanoyl-[acp]. Decanoyl-[acp] + NADP+ <=> trans-Dec-2-enoyl-[acp] + NADPH + H+ (R04962, EC 2.3.1.85, 1.3.1.-). Catalysed by fatty acid synthase, animal type: FASN; mitochondrial enoyl-[acyl-carrier protein] reductase / trans-2-enoyl-CoA reductase: MECR.
Step 17: Decanoyl-[acp] + Malonyl-[acyl-carrier protein] => 3-Oxododecanoyl-[acp]. Decanoyl-[acp] + Malonyl-[acyl-carrier protein] <=> 3-Oxododecanoyl-[acp] + CO2 + Acyl-carrier protein (R04963, EC 2.3.1.179, 2.3.1.85). Catalysed by fatty acid synthase, animal type: FASN; 3-oxoacyl-[acyl-carrier-protein] synthase II: OXSM.
Step 18: 3-Oxododecanoyl-[acp] => (3R)-3-Hydroxydodecanoyl-[acyl-carrier protein]. (3R)-3-Hydroxydodecanoyl-[acyl-carrier protein] + NADP+ <=> 3-Oxododecanoyl-[acp] + NADPH + H+ (R04964, EC 2.3.1.85, 1.1.1.-). Catalysed by fatty acid synthase, animal type: FASN; carbonyl reductase 4 / 3-oxoacyl-[acyl-carrier protein] reductase beta subunit: 123813949.
Step 19: (3R)-3-Hydroxydodecanoyl-[acyl-carrier protein] => trans-Dodec-2-enoyl-[acp]. (3R)-3-Hydroxydodecanoyl-[acyl-carrier protein] <=> trans-Dodec-2-enoyl-[acp] + H2O (R04965, EC 2.3.1.85, 4.2.1.-). Catalysed by fatty acid synthase, animal type: FASN; 3-hydroxyacyl-thioester dehydratase, animal type: HTD2.
Step 20: trans-Dodec-2-enoyl-[acp] => Dodecanoyl-[acyl-carrier protein]. Dodecanoyl-[acyl-carrier protein] + NADP+ <=> trans-Dodec-2-enoyl-[acp] + NADPH + H+ (R04725, EC 2.3.1.85, 1.3.1.-). Catalysed by fatty acid synthase, animal type: FASN; mitochondrial enoyl-[acyl-carrier protein] reductase / trans-2-enoyl-CoA reductase: MECR.
Step 21: Dodecanoyl-[acyl-carrier protein] + Malonyl-[acyl-carrier protein] => 3-Oxotetradecanoyl-[acp]. Dodecanoyl-[acyl-carrier protein] + Malonyl-[acyl-carrier protein] <=> 3-Oxotetradecanoyl-[acp] + CO2 + Acyl-carrier protein (R04726, EC 2.3.1.179, 2.3.1.85). Catalysed by fatty acid synthase, animal type: FASN; 3-oxoacyl-[acyl-carrier-protein] synthase II: OXSM.
Step 22: 3-Oxotetradecanoyl-[acp] => (3R)-3-Hydroxytetradecanoyl-[acyl-carrier protein]. (3R)-3-Hydroxytetradecanoyl-[acyl-carrier protein] + NADP+ <=> 3-Oxotetradecanoyl-[acp] + NADPH + H+ (R04566, EC 2.3.1.85, 1.1.1.-). Catalysed by fatty acid synthase, animal type: FASN; carbonyl reductase 4 / 3-oxoacyl-[acyl-carrier protein] reductase beta subunit: 123813949.
Step 23: (3R)-3-Hydroxytetradecanoyl-[acyl-carrier protein] => trans-Tetradec-2-enoyl-[acp]. (3R)-3-Hydroxytetradecanoyl-[acyl-carrier protein] <=> trans-Tetradec-2-enoyl-[acp] + H2O (R04568, EC 2.3.1.85, 4.2.1.-). Catalysed by fatty acid synthase, animal type: FASN; 3-hydroxyacyl-thioester dehydratase, animal type: HTD2.
Step 24: trans-Tetradec-2-enoyl-[acp] => Tetradecanoyl-[acp]. Tetradecanoyl-[acp] + NADP+ <=> trans-Tetradec-2-enoyl-[acp] + NADPH + H+ (R04967, EC 2.3.1.85, 1.3.1.-). Catalysed by fatty acid synthase, animal type: FASN; mitochondrial enoyl-[acyl-carrier protein] reductase / trans-2-enoyl-CoA reductase: MECR.
Step 25: Tetradecanoyl-[acp] + Malonyl-[acyl-carrier protein] => 3-Oxohexadecanoyl-[acp]. Tetradecanoyl-[acp] + Malonyl-[acyl-carrier protein] <=> 3-Oxohexadecanoyl-[acp] + CO2 + Acyl-carrier protein (R04968, EC 2.3.1.179, 2.3.1.85). Catalysed by fatty acid synthase, animal type: FASN; 3-oxoacyl-[acyl-carrier-protein] synthase II: OXSM.
Step 26: 3-Oxohexadecanoyl-[acp] => (3R)-3-Hydroxypalmitoyl-[acyl-carrier protein]. (3R)-3-Hydroxypalmitoyl-[acyl-carrier protein] + NADP+ <=> 3-Oxohexadecanoyl-[acp] + NADPH + H+ (R04543, EC 2.3.1.85, 1.1.1.-). Catalysed by fatty acid synthase, animal type: FASN; carbonyl reductase 4 / 3-oxoacyl-[acyl-carrier protein] reductase beta subunit: 123813949.
Step 27: (3R)-3-Hydroxypalmitoyl-[acyl-carrier protein] => trans-Hexadec-2-enoyl-[acp]. (3R)-3-Hydroxypalmitoyl-[acyl-carrier protein] <=> trans-Hexadec-2-enoyl-[acp] + H2O (R04544, EC 2.3.1.85, 4.2.1.-). Catalysed by fatty acid synthase, animal type: FASN; 3-hydroxyacyl-thioester dehydratase, animal type: HTD2.
Step 28: trans-Hexadec-2-enoyl-[acp] => Hexadecanoyl-[acp]. Hexadecanoyl-[acp] + NADP+ <=> trans-Hexadec-2-enoyl-[acp] + NADPH + H+ (R04970, EC 2.3.1.85, 1.3.1.-). Catalysed by fatty acid synthase, animal type: FASN; mitochondrial enoyl-[acyl-carrier protein] reductase / trans-2-enoyl-CoA reductase: MECR.

[beta-Oxidation (module M00087, complete in this genome)]
Step 1: Palmitoyl-CoA => trans-Hexadec-2-enoyl-CoA. Palmitoyl-CoA + FAD <=> trans-Hexadec-2-enoyl-CoA + FADH2 (R01279, EC 1.3.3.6, 1.3.8.7, 1.3.8.8, 1.3.8.9). Catalysed by acyl-CoA oxidase: ACOX3 (123815647), ACOX1 (123816631); acyl-CoA dehydrogenase: ACADM (123816534); long-chain-acyl-CoA dehydrogenase: ACADL (123829433); very long chain acyl-CoA dehydrogenase: ACADVL (123809242).
Step 2: trans-Hexadec-2-enoyl-CoA <=> (S)-3-Hydroxyhexadecanoyl-CoA. (S)-3-Hydroxyhexadecanoyl-CoA <=> trans-Hexadec-2-enoyl-CoA + H2O (R04738, EC 4.2.1.17). Catalysed by enoyl-CoA hydratase: ECHS1 (123828963); enoyl-CoA hydratase / 3-hydroxyacyl-CoA dehydrogenase / 3,2-trans-enoyl-CoA isomerase: EHHADH (123827199); enoyl-CoA hydratase / long-chain 3-hydroxyacyl-CoA dehydrogenase: HADHA (123822436).
Step 3: (S)-3-Hydroxyhexadecanoyl-CoA <=> 3-Oxopalmitoyl-CoA. (S)-3-Hydroxyhexadecanoyl-CoA + NAD+ <=> 3-Oxopalmitoyl-CoA + NADH + H+ (R04737, EC 1.1.1.211, 1.1.1.35). Catalysed by 3-hydroxyacyl-CoA dehydrogenase: HADH (123806951); enoyl-CoA hydratase / 3-hydroxyacyl-CoA dehydrogenase / 3,2-trans-enoyl-CoA isomerase: EHHADH; enoyl-CoA hydratase / long-chain 3-hydroxyacyl-CoA dehydrogenase: HADHA.
Step 4: 3-Oxopalmitoyl-CoA <=> Tetradecanoyl-CoA + Acetyl-CoA. Tetradecanoyl-CoA + Acetyl-CoA <=> CoA + 3-Oxopalmitoyl-CoA (R03991, EC 2.3.1.16). Catalysed by acetyl-CoA acyltransferase 2: ACAA2 (123826347); acetyl-CoA acyltransferase: HADHB (123822437); acetyl-CoA acyltransferase 1: ACAA1 (123830490).
Step 5: Tetradecanoyl-CoA => trans-Tetradec-2-enoyl-CoA. Tetradecanoyl-CoA + FAD <=> trans-Tetradec-2-enoyl-CoA + FADH2 (R03990, EC 1.3.3.6, 1.3.8.7, 1.3.8.8, 1.3.8.9). Catalysed by acyl-CoA oxidase: ACOX3, ACOX1; acyl-CoA dehydrogenase: ACADM; long-chain-acyl-CoA dehydrogenase: ACADL; very long chain acyl-CoA dehydrogenase: ACADVL.
Step 6: trans-Tetradec-2-enoyl-CoA <=> (S)-3-Hydroxytetradecanoyl-CoA. (S)-3-Hydroxytetradecanoyl-CoA <=> trans-Tetradec-2-enoyl-CoA + H2O (R04740, EC 4.2.1.17). Catalysed by enoyl-CoA hydratase: ECHS1; enoyl-CoA hydratase / 3-hydroxyacyl-CoA dehydrogenase / 3,2-trans-enoyl-CoA isomerase: EHHADH; enoyl-CoA hydratase / long-chain 3-hydroxyacyl-CoA dehydrogenase: HADHA.
Step 7: (S)-3-Hydroxytetradecanoyl-CoA <=> 3-Oxotetradecanoyl-CoA. (S)-3-Hydroxytetradecanoyl-CoA + NAD+ <=> 3-Oxotetradecanoyl-CoA + NADH (R04739, EC 1.1.1.211, 1.1.1.35). Catalysed by 3-hydroxyacyl-CoA dehydrogenase: HADH; enoyl-CoA hydratase / 3-hydroxyacyl-CoA dehydrogenase / 3,2-trans-enoyl-CoA isomerase: EHHADH; enoyl-CoA hydratase / long-chain 3-hydroxyacyl-CoA dehydrogenase: HADHA.
Step 8: 3-Oxotetradecanoyl-CoA <=> Lauroyl-CoA + Acetyl-CoA. Lauroyl-CoA + Acetyl-CoA <=> CoA + 3-Oxotetradecanoyl-CoA (R03858, EC 2.3.1.16). Catalysed by acetyl-CoA acyltransferase 2: ACAA2; acetyl-CoA acyltransferase: HADHB; acetyl-CoA acyltransferase 1: ACAA1.
Step 9: Lauroyl-CoA => 2-trans-Dodecenoyl-CoA. Lauroyl-CoA + FAD <=> 2-trans-Dodecenoyl-CoA + FADH2 (R03857, EC 1.3.3.6, 1.3.8.7, 1.3.8.8). Catalysed by acyl-CoA oxidase: ACOX3, ACOX1; acyl-CoA dehydrogenase: ACADM; long-chain-acyl-CoA dehydrogenase: ACADL.
Step 10: 2-trans-Dodecenoyl-CoA <=> (S)-3-Hydroxydodecanoyl-CoA. (S)-3-Hydroxydodecanoyl-CoA <=> 2-trans-Dodecenoyl-CoA + H2O (R04170, EC 4.2.1.17). Catalysed by enoyl-CoA hydratase: ECHS1; enoyl-CoA hydratase / 3-hydroxyacyl-CoA dehydrogenase / 3,2-trans-enoyl-CoA isomerase: EHHADH; enoyl-CoA hydratase / long-chain 3-hydroxyacyl-CoA dehydrogenase: HADHA.
Step 11: (S)-3-Hydroxydodecanoyl-CoA <=> 3-Oxododecanoyl-CoA. (S)-3-Hydroxydodecanoyl-CoA + NAD+ <=> 3-Oxododecanoyl-CoA + NADH + H+ (R04741, EC 1.1.1.211, 1.1.1.35). Catalysed by 3-hydroxyacyl-CoA dehydrogenase: HADH; enoyl-CoA hydratase / 3-hydroxyacyl-CoA dehydrogenase / 3,2-trans-enoyl-CoA isomerase: EHHADH; enoyl-CoA hydratase / long-chain 3-hydroxyacyl-CoA dehydrogenase: HADHA.
Step 12: 3-Oxododecanoyl-CoA <=> Decanoyl-CoA + Acetyl-CoA. Decanoyl-CoA + Acetyl-CoA <=> CoA + 3-Oxododecanoyl-CoA (R04742, EC 2.3.1.16). Catalysed by acetyl-CoA acyltransferase 2: ACAA2; acetyl-CoA acyltransferase: HADHB; acetyl-CoA acyltransferase 1: ACAA1.
Step 13: Decanoyl-CoA => trans-Dec-2-enoyl-CoA. Decanoyl-CoA + FAD <=> trans-Dec-2-enoyl-CoA + FADH2 (R04754, EC 1.3.3.6, 1.3.8.7, 1.3.8.8). Catalysed by acyl-CoA oxidase: ACOX3, ACOX1; acyl-CoA dehydrogenase: ACADM; long-chain-acyl-CoA dehydrogenase: ACADL.
Step 14: trans-Dec-2-enoyl-CoA <=> (S)-Hydroxydecanoyl-CoA. (S)-Hydroxydecanoyl-CoA <=> trans-Dec-2-enoyl-CoA + H2O (R04744, EC 4.2.1.17). Catalysed by enoyl-CoA hydratase: ECHS1; enoyl-CoA hydratase / 3-hydroxyacyl-CoA dehydrogenase / 3,2-trans-enoyl-CoA isomerase: EHHADH; enoyl-CoA hydratase / long-chain 3-hydroxyacyl-CoA dehydrogenase: HADHA.
Step 15: (S)-Hydroxydecanoyl-CoA <=> 3-Oxodecanoyl-CoA. (S)-Hydroxydecanoyl-CoA + NAD+ <=> 3-Oxodecanoyl-CoA + NADH + H+ (R04743, EC 1.1.1.211, 1.1.1.35). Catalysed by 3-hydroxyacyl-CoA dehydrogenase: HADH; enoyl-CoA hydratase / 3-hydroxyacyl-CoA dehydrogenase / 3,2-trans-enoyl-CoA isomerase: EHHADH; enoyl-CoA hydratase / long-chain 3-hydroxyacyl-CoA dehydrogenase: HADHA.
Step 16: 3-Oxodecanoyl-CoA <=> Octanoyl-CoA + Acetyl-CoA. Octanoyl-CoA + Acetyl-CoA <=> CoA + 3-Oxodecanoyl-CoA (R03778, EC 2.3.1.16). Catalysed by acetyl-CoA acyltransferase 2: ACAA2; acetyl-CoA acyltransferase: HADHB; acetyl-CoA acyltransferase 1: ACAA1.
Step 17: Octanoyl-CoA => trans-Oct-2-enoyl-CoA. Octanoyl-CoA + FAD <=> trans-Oct-2-enoyl-CoA + FADH2 (R03777, EC 1.3.3.6, 1.3.8.7, 1.3.8.8). Catalysed by acyl-CoA oxidase: ACOX3, ACOX1; acyl-CoA dehydrogenase: ACADM; long-chain-acyl-CoA dehydrogenase: ACADL.
Step 18: trans-Oct-2-enoyl-CoA <=> (S)-3-Hydroxyoctanoyl-CoA. (S)-3-Hydroxyoctanoyl-CoA <=> trans-Oct-2-enoyl-CoA + H2O (R04746, EC 4.2.1.17). Catalysed by enoyl-CoA hydratase: ECHS1; enoyl-CoA hydratase / 3-hydroxyacyl-CoA dehydrogenase / 3,2-trans-enoyl-CoA isomerase: EHHADH; enoyl-CoA hydratase / long-chain 3-hydroxyacyl-CoA dehydrogenase: HADHA.
Step 19: (S)-3-Hydroxyoctanoyl-CoA <=> 3-Oxooctanoyl-CoA. (S)-3-Hydroxyoctanoyl-CoA + NAD+ <=> 3-Oxooctanoyl-CoA + NADH + H+ (R04745, EC 1.1.1.211, 1.1.1.35). Catalysed by 3-hydroxyacyl-CoA dehydrogenase: HADH; enoyl-CoA hydratase / 3-hydroxyacyl-CoA dehydrogenase / 3,2-trans-enoyl-CoA isomerase: EHHADH; enoyl-CoA hydratase / long-chain 3-hydroxyacyl-CoA dehydrogenase: HADHA.
Step 20: 3-Oxooctanoyl-CoA <=> Hexanoyl-CoA + Acetyl-CoA. Hexanoyl-CoA + Acetyl-CoA <=> CoA + 3-Oxooctanoyl-CoA (R04747, EC 2.3.1.16). Catalysed by acetyl-CoA acyltransferase 2: ACAA2; acetyl-CoA acyltransferase: HADHB; acetyl-CoA acyltransferase 1: ACAA1.
Step 21: Hexanoyl-CoA => trans-Hex-2-enoyl-CoA. Hexanoyl-CoA + FAD <=> trans-Hex-2-enoyl-CoA + FADH2 (R04751, EC 1.3.3.6, 1.3.8.1, 1.3.8.5, 1.3.8.7, 1.3.8.8). Catalysed by acyl-CoA oxidase: ACOX3, ACOX1; butyryl-CoA dehydrogenase: ACADS (123823155); acyl-CoA dehydrogenase: ACADM; long-chain-acyl-CoA dehydrogenase: ACADL; short-chain 2-methylacyl-CoA dehydrogenase: ACADSB (123828694).
Step 22: trans-Hex-2-enoyl-CoA <=> (S)-Hydroxyhexanoyl-CoA. (S)-Hydroxyhexanoyl-CoA <=> trans-Hex-2-enoyl-CoA + H2O (R04749, EC 4.2.1.17). Catalysed by enoyl-CoA hydratase: ECHS1; enoyl-CoA hydratase / 3-hydroxyacyl-CoA dehydrogenase / 3,2-trans-enoyl-CoA isomerase: EHHADH; enoyl-CoA hydratase / long-chain 3-hydroxyacyl-CoA dehydrogenase: HADHA.
Step 23: (S)-Hydroxyhexanoyl-CoA <=> 3-Oxohexanoyl-CoA. (S)-Hydroxyhexanoyl-CoA + NAD+ <=> 3-Oxohexanoyl-CoA + NADH + H+ (R04748, EC 1.1.1.211, 1.1.1.35). Catalysed by 3-hydroxyacyl-CoA dehydrogenase: HADH; enoyl-CoA hydratase / 3-hydroxyacyl-CoA dehydrogenase / 3,2-trans-enoyl-CoA isomerase: EHHADH; enoyl-CoA hydratase / long-chain 3-hydroxyacyl-CoA dehydrogenase: HADHA.
